One subsystem of pcLactis_Model (pcLactis), a genome-scale metabolic model of Lactococcus cremoris subsp. cremoris MG1363: 1951 reactions and 1 gene (part 9 of 15).

- 72 ATP C10H12N5O13P3 + 358 H2O + llmg_0628_assumed_Monomer_degradation → 11 L-Alanine + 358 H+ + 72 Phosphate + L-Cysteine + 22 L-Aspartate + 18 L-Glutamate + 18 L-Phenylalanine + 11 gly + 7 L-Histidine + 25 L-Isoleucine + 12 L-Lysine + 32 L-Leucine + 72 ADP C10H12N5O10P2 + 11 L-Glutamine + 9 L-Methionine + 12 L-Arginine + 24 L-Asparagine + 10 L-Serine + 7 L-Proline + 6 L-Tryptophan + 19 L-Valine + 17 L-Tyrosine + 15 L-Threonine in the cytosol. R_llmg_0628_Monomer_degradation, encoded by Clp_Protease_Complex_Enzyme_c.
- MGt5_4_rvs_Enzyme → llmg_0628_assumed_Monomer_degradation in the cytosol. R_M_MGt5_4_rvs_Enzyme_degradation, no gene assigned.
- MHPGLUT_Enzyme → llmg_1225_Monomer_degradation in the cytosol. R_M_MHPGLUT_Enzyme_degradation, no gene assigned.
- 189 ATP C10H12N5O13P3 + 945 H2O + llmg_1225_Monomer_degradation → 39 L-Alanine + 945 H+ + 189 Phosphate + 5 L-Cysteine + 42 L-Aspartate + 67 L-Glutamate + 32 L-Phenylalanine + 34 gly + 13 L-Histidine + 65 L-Isoleucine + 67 L-Lysine + 86 L-Leucine + 189 ADP C10H12N5O10P2 + 38 L-Glutamine + 7 L-Methionine + 32 L-Arginine + 33 L-Asparagine + 47 L-Serine + 30 L-Proline + 11 L-Tryptophan + 42 L-Valine + 27 L-Tyrosine + 40 L-Threonine in the cytosol. R_llmg_1225_Monomer_degradation, encoded by Clp_Protease_Complex_Enzyme_c.
- MI1PP_Enzyme → llmg_0516_4mer_degradation in the cytosol. R_M_MI1PP_Enzyme_degradation, no gene assigned.
- 252 ATP C10H12N5O13P3 + 1260 H2O + llmg_0516_4mer_degradation → 48 L-Alanine + 1260 H+ + 252 Phosphate + 12 L-Cysteine + 72 L-Aspartate + 76 L-Glutamate + 52 L-Phenylalanine + 68 gly + 20 L-Histidine + 80 L-Isoleucine + 84 L-Lysine + 116 L-Leucine + 252 ADP C10H12N5O10P2 + 36 L-Glutamine + 20 L-Methionine + 28 L-Arginine + 44 L-Asparagine + 68 L-Serine + 32 L-Proline + 16 L-Tryptophan + 48 L-Valine + 44 L-Tyrosine + 48 L-Threonine in the cytosol. R_llmg_0516_4mer_degradation, encoded by Clp_Protease_Complex_Enzyme_c.
- MNLpts_Enzyme → llmg_0127_2mer_degradation + llmg_0126_Monomer_degradation + llmg_0024_Monomer_degradation + llmg_0022_assumed_Monomer_degradation in the cytosol. R_M_MNLpts_Enzyme_degradation, no gene assigned.
- 152 ATP C10H12N5O13P3 + 758 H2O + llmg_0022_assumed_Monomer_degradation → 67 L-Alanine + 758 H+ + 152 Phosphate + 2 L-Cysteine + 25 L-Aspartate + 22 L-Glutamate + 34 L-Phenylalanine + 58 gly + 12 L-Histidine + 57 L-Isoleucine + 32 L-Lysine + 56 L-Leucine + 152 ADP C10H12N5O10P2 + 13 L-Glutamine + 25 L-Methionine + 10 L-Arginine + 34 L-Asparagine + 43 L-Serine + 28 L-Proline + 4 L-Tryptophan + 50 L-Valine + 8 L-Tyrosine + 27 L-Threonine in the cytosol. R_llmg_0022_Monomer_degradation, encoded by Clp_Protease_Complex_Enzyme_c.
- 36 ATP C10H12N5O13P3 + 178 H2O + llmg_0024_Monomer_degradation → 10 L-Alanine + 178 H+ + 36 Phosphate + 2 L-Cysteine + 9 L-Aspartate + 13 L-Glutamate + 6 L-Phenylalanine + 10 gly + 2 L-Histidine + 13 L-Isoleucine + 13 L-Lysine + 11 L-Leucine + 36 ADP C10H12N5O10P2 + 5 L-Glutamine + 4 L-Methionine + 2 L-Arginine + 11 L-Asparagine + 6 L-Serine + 3 L-Proline + 14 L-Valine + 5 L-Tyrosine + 4 L-Threonine in the cytosol. R_llmg_0024_Monomer_degradation, encoded by Clp_Protease_Complex_Enzyme_c.
- MNNH_Enzyme → llmg_0859_2mer_degradation in the cytosol. R_M_MNNH_Enzyme_degradation, no gene assigned.
- 180 ATP C10H12N5O13P3 + 894 H2O + llmg_0859_2mer_degradation → 52 L-Alanine + 894 H+ + 180 Phosphate + 8 L-Cysteine + 54 L-Aspartate + 68 L-Glutamate + 30 L-Phenylalanine + 50 gly + 12 L-Histidine + 56 L-Isoleucine + 46 L-Lysine + 50 L-Leucine + 180 ADP C10H12N5O10P2 + 10 L-Glutamine + 28 L-Methionine + 34 L-Arginine + 36 L-Asparagine + 30 L-Serine + 44 L-Proline + 14 L-Tryptophan + 46 L-Valine + 32 L-Tyrosine + 16 L-Threonine in the cytosol. R_llmg_0859_2mer_degradation, encoded by Clp_Protease_Complex_Enzyme_c.
- MNabc_Enzyme → llmg_1137_assumed_Monomer_degradation + llmg_1136_assumed_Monomer_degradation + llmg_1138_Monomer_degradation in the cytosol. R_M_MNabc_Enzyme_degradation, no gene assigned.
- 59 ATP C10H12N5O13P3 + 295 H2O + llmg_1136_assumed_Monomer_degradation → 11 L-Alanine + 295 H+ + 59 Phosphate + 2 L-Cysteine + 10 L-Aspartate + 20 L-Glutamate + 10 L-Phenylalanine + 18 gly + 4 L-Histidine + 26 L-Isoleucine + 25 L-Lysine + 29 L-Leucine + 59 ADP C10H12N5O10P2 + 10 L-Glutamine + 3 L-Methionine + 5 L-Arginine + 11 L-Asparagine + 14 L-Serine + 4 L-Proline + L-Tryptophan + 17 L-Valine + 10 L-Tyrosine + 7 L-Threonine in the cytosol. R_llmg_1136_Monomer_degradation, encoded by Clp_Protease_Complex_Enzyme_c.
- 70 ATP C10H12N5O13P3 + 348 H2O + llmg_1137_assumed_Monomer_degradation → 25 L-Alanine + 348 H+ + 70 Phosphate + L-Cysteine + 6 L-Aspartate + L-Glutamate + 21 L-Phenylalanine + 22 gly + 4 L-Histidine + 45 L-Isoleucine + 12 L-Lysine + 37 L-Leucine + 70 ADP C10H12N5O10P2 + 6 L-Glutamine + 9 L-Methionine + 3 L-Arginine + 11 L-Asparagine + 26 L-Serine + 4 L-Proline + L-Tryptophan + 22 L-Valine + 8 L-Tyrosine + 15 L-Threonine in the cytosol. R_llmg_1137_Monomer_degradation, encoded by Clp_Protease_Complex_Enzyme_c.
- 79 ATP C10H12N5O13P3 + 393 H2O + llmg_1138_Monomer_degradation → 19 L-Alanine + 393 H+ + 79 Phosphate + 2 L-Cysteine + 22 L-Aspartate + 21 L-Glutamate + 11 L-Phenylalanine + 13 gly + 4 L-Histidine + 25 L-Isoleucine + 41 L-Lysine + 24 L-Leucine + 79 ADP C10H12N5O10P2 + 6 L-Glutamine + 7 L-Methionine + 5 L-Arginine + 26 L-Asparagine + 24 L-Serine + 12 L-Proline + 4 L-Tryptophan + 19 L-Valine + 14 L-Tyrosine + 16 L-Threonine in the cytosol. R_llmg_1138_Monomer_degradation, encoded by Clp_Protease_Complex_Enzyme_c.
- MNt2_1_Enzyme → llmg_2171_Monomer_degradation in the cytosol. R_M_MNt2_1_Enzyme_degradation, no gene assigned.
- 105 ATP C10H12N5O13P3 + 524 H2O + llmg_2171_Monomer_degradation → 41 L-Alanine + 524 H+ + 105 Phosphate + 2 L-Cysteine + 8 L-Aspartate + 12 L-Glutamate + 31 L-Phenylalanine + 31 gly + 7 L-Histidine + 52 L-Isoleucine + 20 L-Lysine + 54 L-Leucine + 105 ADP C10H12N5O10P2 + 15 L-Glutamine + 13 L-Methionine + 9 L-Arginine + 12 L-Asparagine + 27 L-Serine + 16 L-Proline + 9 L-Tryptophan + 32 L-Valine + 8 L-Tyrosine + 21 L-Threonine in the cytosol. R_llmg_2171_Monomer_degradation, encoded by Clp_Protease_Complex_Enzyme_c.
- MNt2_2_Enzyme → llmg_1490_Monomer_degradation in the cytosol. R_M_MNt2_2_Enzyme_degradation, no gene assigned.
- 128 ATP C10H12N5O13P3 + 637 H2O + llmg_1490_Monomer_degradation → 40 L-Alanine + 637 H+ + 128 Phosphate + 2 L-Cysteine + 15 L-Aspartate + 13 L-Glutamate + 25 L-Phenylalanine + 35 gly + 10 L-Histidine + 52 L-Isoleucine + 19 L-Lysine + 78 L-Leucine + 128 ADP C10H12N5O10P2 + 16 L-Glutamine + 19 L-Methionine + 16 L-Arginine + 29 L-Asparagine + 39 L-Serine + 17 L-Proline + 7 L-Tryptophan + 38 L-Valine + 11 L-Tyrosine + 29 L-Threonine in the cytosol. R_llmg_1490_Monomer_degradation, encoded by Clp_Protease_Complex_Enzyme_c.
- MPL_1_fwd_Enzyme → llmg_0745_2mer_degradation in the cytosol. R_M_MPL_1_fwd_Enzyme_degradation, no gene assigned.
- 376 ATP C10H12N5O13P3 + 1876 H2O + llmg_0745_2mer_degradation → 114 L-Alanine + 1876 H+ + 376 Phosphate + 4 L-Cysteine + 84 L-Aspartate + 120 L-Glutamate + 72 L-Phenylalanine + 92 gly + 32 L-Histidine + 86 L-Isoleucine + 88 L-Lysine + 122 L-Leucine + 376 ADP C10H12N5O10P2 + 70 L-Glutamine + 30 L-Methionine + 60 L-Arginine + 88 L-Asparagine + 82 L-Serine + 44 L-Proline + 36 L-Tryptophan + 96 L-Valine + 86 L-Tyrosine + 96 L-Threonine in the cytosol. R_llmg_0745_2mer_degradation, encoded by Clp_Protease_Complex_Enzyme_c.
- MPL_1_rvs_Enzyme → llmg_0745_2mer_degradation in the cytosol. R_M_MPL_1_rvs_Enzyme_degradation, no gene assigned.
- MPL_2_fwd_Enzyme → llmg_0455_assumed_Monomer_degradation in the cytosol. R_M_MPL_2_fwd_Enzyme_degradation, no gene assigned.
- 192 ATP C10H12N5O13P3 + 960 H2O + llmg_0455_assumed_Monomer_degradation → 54 L-Alanine + 960 H+ + 192 Phosphate + 3 L-Cysteine + 53 L-Aspartate + 63 L-Glutamate + 32 L-Phenylalanine + 58 gly + 19 L-Histidine + 51 L-Isoleucine + 43 L-Lysine + 78 L-Leucine + 192 ADP C10H12N5O10P2 + 36 L-Glutamine + 13 L-Methionine + 25 L-Arginine + 40 L-Asparagine + 40 L-Serine + 19 L-Proline + 14 L-Tryptophan + 54 L-Valine + 35 L-Tyrosine + 39 L-Threonine in the cytosol. R_llmg_0455_Monomer_degradation, encoded by Clp_Protease_Complex_Enzyme_c.
- MPL_2_rvs_Enzyme → llmg_0455_assumed_Monomer_degradation in the cytosol. R_M_MPL_2_rvs_Enzyme_degradation, no gene assigned.
- MTAN_Enzyme → llmg_2073_2mer_degradation in the cytosol. R_M_MTAN_Enzyme_degradation, no gene assigned.
- MTHFC_fwd_Enzyme → llmg_1693_assumed_Monomer_degradation in the cytosol. R_M_MTHFC_fwd_Enzyme_degradation, no gene assigned.
- 74 ATP C10H12N5O13P3 + 368 H2O + llmg_1693_assumed_Monomer_degradation → 25 L-Alanine + 368 H+ + 74 Phosphate + 18 L-Aspartate + 22 L-Glutamate + 4 L-Phenylalanine + 22 gly + 5 L-Histidine + 19 L-Isoleucine + 21 L-Lysine + 28 L-Leucine + 74 ADP C10H12N5O10P2 + 9 L-Glutamine + 17 L-Methionine + 14 L-Arginine + 14 L-Asparagine + 14 L-Serine + 14 L-Proline + 3 L-Tryptophan + 30 L-Valine + 4 L-Tyrosine + 12 L-Threonine in the cytosol. R_llmg_1693_Monomer_degradation, encoded by Clp_Protease_Complex_Enzyme_c.
- MTHFC_rvs_Enzyme → llmg_1693_assumed_Monomer_degradation in the cytosol. R_M_MTHFC_rvs_Enzyme_degradation, no gene assigned.
- MTHFD_fwd_Enzyme → llmg_1693_assumed_Monomer_degradation in the cytosol. R_M_MTHFD_fwd_Enzyme_degradation, no gene assigned.
- MTHFD_rvs_Enzyme → llmg_1693_assumed_Monomer_degradation in the cytosol. R_M_MTHFD_rvs_Enzyme_degradation, no gene assigned.
- MTHFR3_fwd_Enzyme → llmg_1226_assumed_Monomer_degradation in the cytosol. R_M_MTHFR3_fwd_Enzyme_degradation, no gene assigned.
- 71 ATP C10H12N5O13P3 + 355 H2O + llmg_1226_assumed_Monomer_degradation → 22 L-Alanine + 355 H+ + 71 Phosphate + 4 L-Cysteine + 22 L-Aspartate + 15 L-Glutamate + 14 L-Phenylalanine + 7 gly + 7 L-Histidine + 27 L-Isoleucine + 18 L-Lysine + 27 L-Leucine + 71 ADP C10H12N5O10P2 + 7 L-Glutamine + 4 L-Methionine + 11 L-Arginine + 19 L-Asparagine + 23 L-Serine + 12 L-Proline + 18 L-Valine + 11 L-Tyrosine + 17 L-Threonine in the cytosol. R_llmg_1226_Monomer_degradation, encoded by Clp_Protease_Complex_Enzyme_c.
- MTHFR3_rvs_Enzyme → llmg_1226_assumed_Monomer_degradation in the cytosol. R_M_MTHFR3_rvs_Enzyme_degradation, no gene assigned.
- NACt_Enzyme → dummy_assumed_Monomer_degradation in the cytosol. R_M_NACt_Enzyme_degradation, no gene assigned.
- NADDP_Enzyme → llmg_0444_Monomer_degradation in the cytosol. R_M_NADDP_Enzyme_degradation, no gene assigned.
- 172 ATP C10H12N5O13P3 + 857 H2O + llmg_0444_Monomer_degradation → 62 L-Alanine + 857 H+ + 172 Phosphate + 5 L-Cysteine + 37 L-Aspartate + 70 L-Glutamate + 22 L-Phenylalanine + 41 gly + 11 L-Histidine + 37 L-Isoleucine + 48 L-Lysine + 81 L-Leucine + 172 ADP C10H12N5O10P2 + 22 L-Glutamine + 4 L-Methionine + 39 L-Arginine + 30 L-Asparagine + 30 L-Serine + 23 L-Proline + 6 L-Tryptophan + 55 L-Valine + 21 L-Tyrosine + 42 L-Threonine in the cytosol. R_llmg_0444_Monomer_degradation, encoded by Clp_Protease_Complex_Enzyme_c.
- NADH4_1_Enzyme → llmg_1735_2mer_degradation in the cytosol. R_M_NADH4_1_Enzyme_degradation, no gene assigned.
- 210 ATP C10H12N5O13P3 + 1044 H2O + llmg_1735_2mer_degradation → 74 L-Alanine + 1044 H+ + 210 Phosphate + 2 L-Cysteine + 40 L-Aspartate + 64 L-Glutamate + 30 L-Phenylalanine + 76 gly + 20 L-Histidine + 60 L-Isoleucine + 74 L-Lysine + 54 L-Leucine + 210 ADP C10H12N5O10P2 + 24 L-Glutamine + 20 L-Methionine + 24 L-Arginine + 48 L-Asparagine + 42 L-Serine + 16 L-Proline + 6 L-Tryptophan + 76 L-Valine + 32 L-Tyrosine + 54 L-Threonine in the cytosol. R_llmg_1735_2mer_degradation, encoded by Clp_Protease_Complex_Enzyme_c.
- NADH4_2_Enzyme → llmg_1734_assumed_Monomer_degradation in the cytosol. R_M_NADH4_2_Enzyme_degradation, no gene assigned.
- 167 ATP C10H12N5O13P3 + 833 H2O + llmg_1734_assumed_Monomer_degradation → 69 L-Alanine + 833 H+ + 167 Phosphate + 30 L-Aspartate + 36 L-Glutamate + 30 L-Phenylalanine + 57 gly + 20 L-Histidine + 43 L-Isoleucine + 47 L-Lysine + 43 L-Leucine + 167 ADP C10H12N5O10P2 + 21 L-Glutamine + 20 L-Methionine + 27 L-Arginine + 22 L-Asparagine + 38 L-Serine + 19 L-Proline + 21 L-Tryptophan + 53 L-Valine + 22 L-Tyrosine + 49 L-Threonine in the cytosol. R_llmg_1734_Monomer_degradation, encoded by Clp_Protease_Complex_Enzyme_c.
- NADHPO_Enzyme → llmg_0408_2mer_degradation in the cytosol. R_M_NADHPO_Enzyme_degradation, no gene assigned.
- 224 ATP C10H12N5O13P3 + 1114 H2O + llmg_0408_2mer_degradation → 98 L-Alanine + 1114 H+ + 224 Phosphate + 4 L-Cysteine + 50 L-Aspartate + 70 L-Glutamate + 42 L-Phenylalanine + 68 gly + 18 L-Histidine + 78 L-Isoleucine + 76 L-Lysine + 70 L-Leucine + 224 ADP C10H12N5O10P2 + 26 L-Glutamine + 14 L-Methionine + 20 L-Arginine + 50 L-Asparagine + 56 L-Serine + 16 L-Proline + 4 L-Tryptophan + 56 L-Valine + 34 L-Tyrosine + 42 L-Threonine in the cytosol. R_llmg_0408_2mer_degradation, encoded by Clp_Protease_Complex_Enzyme_c.
- NADK_Enzyme → llmg_0383_4mer_degradation in the cytosol. R_M_NADK_Enzyme_degradation, no gene assigned.
- 272 ATP C10H12N5O13P3 + 1348 H2O + llmg_0383_4mer_degradation → 64 L-Alanine + 1348 H+ + 272 Phosphate + 12 L-Cysteine + 68 L-Aspartate + 72 L-Glutamate + 64 L-Phenylalanine + 72 gly + 32 L-Histidine + 80 L-Isoleucine + 60 L-Lysine + 80 L-Leucine + 272 ADP C10H12N5O10P2 + 24 L-Glutamine + 24 L-Methionine + 48 L-Arginine + 44 L-Asparagine + 80 L-Serine + 36 L-Proline + 8 L-Tryptophan + 92 L-Valine + 44 L-Tyrosine + 76 L-Threonine in the cytosol. R_llmg_0383_4mer_degradation, encoded by Clp_Protease_Complex_Enzyme_c.
- NADN_Enzyme → dummy_assumed_Monomer_degradation in the cytosol. R_M_NADN_Enzyme_degradation, no gene assigned.
- NADS1_Enzyme → llmg_1470_2mer_degradation in the cytosol. R_M_NADS1_Enzyme_degradation, no gene assigned.
- 138 ATP C10H12N5O13P3 + 684 H2O + llmg_1470_2mer_degradation → 66 L-Alanine + 684 H+ + 138 Phosphate + 44 L-Aspartate + 42 L-Glutamate + 26 L-Phenylalanine + 44 gly + 6 L-Histidine + 42 L-Isoleucine + 46 L-Lysine + 46 L-Leucine + 138 ADP C10H12N5O10P2 + 26 L-Glutamine + 6 L-Methionine + 20 L-Arginine + 16 L-Asparagine + 20 L-Serine + 20 L-Proline + 6 L-Tryptophan + 36 L-Valine + 16 L-Tyrosine + 20 L-Threonine in the cytosol. R_llmg_1470_2mer_degradation, encoded by Clp_Protease_Complex_Enzyme_c.
- NAPRT_Enzyme → llmg_1472_assumed_Monomer_degradation in the cytosol. R_M_NAPRT_Enzyme_degradation, no gene assigned.
- 124 ATP C10H12N5O13P3 + 617 H2O + llmg_1472_assumed_Monomer_degradation → 43 L-Alanine + 617 H+ + 124 Phosphate + 2 L-Cysteine + 36 L-Aspartate + 39 L-Glutamate + 23 L-Phenylalanine + 28 gly + 11 L-Histidine + 30 L-Isoleucine + 33 L-Lysine + 46 L-Leucine + 124 ADP C10H12N5O10P2 + 24 L-Glutamine + 14 L-Methionine + 23 L-Arginine + 20 L-Asparagine + 21 L-Serine + 15 L-Proline + 5 L-Tryptophan + 30 L-Valine + 23 L-Tyrosine + 28 L-Threonine in the cytosol. R_llmg_1472_Monomer_degradation, encoded by Clp_Protease_Complex_Enzyme_c.
- NAt3_15_Enzyme → llmg_0399_assumed_Monomer_degradation in the cytosol. R_M_NAt3_15_Enzyme_degradation, no gene assigned.
- 170 ATP C10H12N5O13P3 + 849 H2O + llmg_0399_assumed_Monomer_degradation → 58 L-Alanine + 849 H+ + 170 Phosphate + L-Cysteine + 27 L-Aspartate + 36 L-Glutamate + 46 L-Phenylalanine + 33 gly + 13 L-Histidine + 60 L-Isoleucine + 28 L-Lysine + 106 L-Leucine + 170 ADP C10H12N5O10P2 + 21 L-Glutamine + 13 L-Methionine + 28 L-Arginine + 26 L-Asparagine + 46 L-Serine + 18 L-Proline + 4 L-Tryptophan + 59 L-Valine + 24 L-Tyrosine + 33 L-Threonine in the cytosol. R_llmg_0399_Monomer_degradation, encoded by Clp_Protease_Complex_Enzyme_c.
- NAt3_2_Enzyme → llmg_0399_assumed_Monomer_degradation in the cytosol. R_M_NAt3_2_Enzyme_degradation, no gene assigned.
- NDPK1_fwd_Enzyme → dummy_assumed_Monomer_degradation in the cytosol. R_M_NDPK1_fwd_Enzyme_degradation, no gene assigned.
- NDPK1_rvs_Enzyme → dummy_assumed_Monomer_degradation in the cytosol. R_M_NDPK1_rvs_Enzyme_degradation, no gene assigned.
- NDPK2_fwd_Enzyme → dummy_assumed_Monomer_degradation in the cytosol. R_M_NDPK2_fwd_Enzyme_degradation, no gene assigned.
- NDPK2_rvs_Enzyme → dummy_assumed_Monomer_degradation in the cytosol. R_M_NDPK2_rvs_Enzyme_degradation, no gene assigned.
- NDPK3_fwd_Enzyme → dummy_assumed_Monomer_degradation in the cytosol. R_M_NDPK3_fwd_Enzyme_degradation, no gene assigned.
- NDPK3_rvs_Enzyme → dummy_assumed_Monomer_degradation in the cytosol. R_M_NDPK3_rvs_Enzyme_degradation, no gene assigned.
- NDPK4_fwd_Enzyme → dummy_assumed_Monomer_degradation in the cytosol. R_M_NDPK4_fwd_Enzyme_degradation, no gene assigned.
- NDPK4_rvs_Enzyme → dummy_assumed_Monomer_degradation in the cytosol. R_M_NDPK4_rvs_Enzyme_degradation, no gene assigned.
- NDPK5_fwd_Enzyme → dummy_assumed_Monomer_degradation in the cytosol. R_M_NDPK5_fwd_Enzyme_degradation, no gene assigned.
- NDPK5_rvs_Enzyme → dummy_assumed_Monomer_degradation in the cytosol. R_M_NDPK5_rvs_Enzyme_degradation, no gene assigned.
- NDPK6_fwd_Enzyme → dummy_assumed_Monomer_degradation in the cytosol. R_M_NDPK6_fwd_Enzyme_degradation, no gene assigned.
- NDPK6_rvs_Enzyme → dummy_assumed_Monomer_degradation in the cytosol. R_M_NDPK6_rvs_Enzyme_degradation, no gene assigned.
- NDPK7_fwd_Enzyme → dummy_assumed_Monomer_degradation in the cytosol. R_M_NDPK7_fwd_Enzyme_degradation, no gene assigned.
- NDPK7_rvs_Enzyme → dummy_assumed_Monomer_degradation in the cytosol. R_M_NDPK7_rvs_Enzyme_degradation, no gene assigned.
- NDPK8_fwd_Enzyme → dummy_assumed_Monomer_degradation in the cytosol. R_M_NDPK8_fwd_Enzyme_degradation, no gene assigned.
- NDPK8_rvs_Enzyme → dummy_assumed_Monomer_degradation in the cytosol. R_M_NDPK8_rvs_Enzyme_degradation, no gene assigned.
- NH3c_Enzyme → dummy_assumed_Monomer_degradation in the cytosol. R_M_NH3c_Enzyme_degradation, no gene assigned.
- NH3t_fwd_Enzyme → dummy_assumed_Monomer_degradation in the cytosol. R_M_NH3t_fwd_Enzyme_degradation, no gene assigned.
- NH3t_rvs_Enzyme → dummy_assumed_Monomer_degradation in the cytosol. R_M_NH3t_rvs_Enzyme_degradation, no gene assigned.
- NH4t_fwd_Enzyme → llmg_0910_3mer_degradation in the cytosol. R_M_NH4t_fwd_Enzyme_degradation, no gene assigned.
- 309 ATP C10H12N5O13P3 + 1545 H2O + llmg_0910_3mer_degradation → 132 L-Alanine + 1545 H+ + 309 Phosphate + 9 L-Cysteine + 42 L-Aspartate + 21 L-Glutamate + 90 L-Phenylalanine + 147 gly + 27 L-Histidine + 117 L-Isoleucine + 33 L-Lysine + 141 L-Leucine + 309 ADP C10H12N5O10P2 + 6 L-Glutamine + 63 L-Methionine + 30 L-Arginine + 42 L-Asparagine + 81 L-Serine + 45 L-Proline + 27 L-Tryptophan + 99 L-Valine + 30 L-Tyrosine + 57 L-Threonine in the cytosol. R_llmg_0910_3mer_degradation, encoded by Clp_Protease_Complex_Enzyme_c.
- NH4t_rvs_Enzyme → llmg_0910_3mer_degradation in the cytosol. R_M_NH4t_rvs_Enzyme_degradation, no gene assigned.
- NIabc_Enzyme → llmg_1223_assumed_Monomer_degradation in the cytosol. R_M_NIabc_Enzyme_degradation, no gene assigned.
- NMNAT_1_Enzyme → llmg_0236_2mer_degradation in the cytosol. R_M_NMNAT_1_Enzyme_degradation, no gene assigned.
- 100 ATP C10H12N5O13P3 + 494 H2O + llmg_0236_2mer_degradation → 28 L-Alanine + 494 H+ + 100 Phosphate + 6 L-Cysteine + 30 L-Aspartate + 30 L-Glutamate + 16 L-Phenylalanine + 28 gly + 18 L-Histidine + 30 L-Isoleucine + 20 L-Lysine + 48 L-Leucine + 100 ADP C10H12N5O10P2 + 10 L-Glutamine + 10 L-Methionine + 20 L-Arginine + 12 L-Asparagine + 6 L-Serine + 20 L-Proline + 6 L-Tryptophan + 30 L-Valine + 12 L-Tyrosine + 16 L-Threonine in the cytosol. R_llmg_0236_2mer_degradation, encoded by Clp_Protease_Complex_Enzyme_c.
- NMNAT_2_Enzyme → llmg_1473_2mer_degradation in the cytosol. R_M_NMNAT_2_Enzyme_degradation, no gene assigned.
- 98 ATP C10H12N5O13P3 + 490 H2O + llmg_1473_2mer_degradation → 16 L-Alanine + 490 H+ + 98 Phosphate + 22 L-Aspartate + 34 L-Glutamate + 8 L-Phenylalanine + 18 gly + 10 L-Histidine + 38 L-Isoleucine + 40 L-Lysine + 46 L-Leucine + 98 ADP C10H12N5O10P2 + 12 L-Glutamine + 18 L-Methionine + 14 L-Arginine + 20 L-Asparagine + 14 L-Serine + 26 L-Proline + 4 L-Tryptophan + 18 L-Valine + 20 L-Tyrosine + 16 L-Threonine in the cytosol. R_llmg_1473_2mer_degradation, encoded by Clp_Protease_Complex_Enzyme_c.
- NMNP_Enzyme → llmg_1719_assumed_Monomer_degradation in the cytosol. R_M_NMNP_Enzyme_degradation, no gene assigned.
- 59 ATP C10H12N5O13P3 + 295 H2O + llmg_1719_assumed_Monomer_degradation → 19 L-Alanine + 295 H+ + 59 Phosphate + L-Cysteine + 7 L-Aspartate + 6 L-Glutamate + 18 L-Phenylalanine + 17 gly + 2 L-Histidine + 31 L-Isoleucine + 11 L-Lysine + 28 L-Leucine + 59 ADP C10H12N5O10P2 + 13 L-Glutamine + 8 L-Methionine + 4 L-Arginine + 10 L-Asparagine + 11 L-Serine + 5 L-Proline + 11 L-Tryptophan + 14 L-Valine + 11 L-Tyrosine + 10 L-Threonine in the cytosol. R_llmg_1719_Monomer_degradation, encoded by Clp_Protease_Complex_Enzyme_c.
- NNAM_fwd_Enzyme → llmg_0277_Monomer_degradation in the cytosol. R_M_NNAM_fwd_Enzyme_degradation, no gene assigned.
- 43 ATP C10H12N5O13P3 + 212 H2O + llmg_0277_Monomer_degradation → 15 L-Alanine + 212 H+ + 43 Phosphate + 6 L-Cysteine + 9 L-Aspartate + 15 L-Glutamate + 9 L-Phenylalanine + 9 gly + 4 L-Histidine + 14 L-Isoleucine + 12 L-Lysine + 15 L-Leucine + 43 ADP C10H12N5O10P2 + 7 L-Glutamine + 2 L-Methionine + 4 L-Arginine + 8 L-Asparagine + 10 L-Serine + 5 L-Proline + L-Tryptophan + 11 L-Valine + 4 L-Tyrosine + 10 L-Threonine in the cytosol. R_llmg_0277_Monomer_degradation, encoded by Clp_Protease_Complex_Enzyme_c.
- NNAM_rvs_Enzyme → llmg_0277_Monomer_degradation in the cytosol. R_M_NNAM_rvs_Enzyme_degradation, no gene assigned.
- NNATr_1_Enzyme → llmg_0236_2mer_degradation in the cytosol. R_M_NNATr_1_Enzyme_degradation, no gene assigned.
- NNATr_2_Enzyme → llmg_1473_2mer_degradation in the cytosol. R_M_NNATr_2_Enzyme_degradation, no gene assigned.
- NOX2_1_Enzyme → llmg_0408_2mer_degradation in the cytosol. R_M_NOX2_1_Enzyme_degradation, no gene assigned.
- NOX2_2_Enzyme → llmg_1770_2mer_degradation in the cytosol. R_M_NOX2_2_Enzyme_degradation, no gene assigned.
- 274 ATP C10H12N5O13P3 + 1366 H2O + llmg_1770_2mer_degradation → 102 L-Alanine + 1366 H+ + 274 Phosphate + 4 L-Cysteine + 50 L-Aspartate + 84 L-Glutamate + 30 L-Phenylalanine + 86 gly + 12 L-Histidine + 92 L-Isoleucine + 86 L-Lysine + 124 L-Leucine + 274 ADP C10H12N5O10P2 + 36 L-Glutamine + 14 L-Methionine + 44 L-Arginine + 66 L-Asparagine + 74 L-Serine + 36 L-Proline + 2 L-Tryptophan + 82 L-Valine + 32 L-Tyrosine + 38 L-Threonine in the cytosol. R_llmg_1770_2mer_degradation, encoded by Clp_Protease_Complex_Enzyme_c.
- NOX_1_Enzyme → llmg_0408_2mer_degradation in the cytosol. R_M_NOX_1_Enzyme_degradation, no gene assigned.
- NOX_2_Enzyme → llmg_1770_2mer_degradation in the cytosol. R_M_NOX_2_Enzyme_degradation, no gene assigned.
- NPHS_Enzyme → llmg_1831_3mer_degradation in the cytosol. R_M_NPHS_Enzyme_degradation, no gene assigned.
- 210 ATP C10H12N5O13P3 + 1044 H2O + llmg_1831_3mer_degradation → 84 L-Alanine + 1044 H+ + 210 Phosphate + 9 L-Cysteine + 54 L-Aspartate + 54 L-Glutamate + 45 L-Phenylalanine + 84 gly + 12 L-Histidine + 51 L-Isoleucine + 51 L-Lysine + 57 L-Leucine + 210 ADP C10H12N5O10P2 + 30 L-Glutamine + 33 L-Methionine + 45 L-Arginine + 42 L-Asparagine + 21 L-Serine + 33 L-Proline + 9 L-Tryptophan + 57 L-Valine + 21 L-Tyrosine + 45 L-Threonine in the cytosol. R_llmg_1831_3mer_degradation, encoded by Clp_Protease_Complex_Enzyme_c.
- NTD1_Enzyme → llmg_0995_Monomer_degradation in the cytosol. R_M_NTD1_Enzyme_degradation, no gene assigned.
- 58 ATP C10H12N5O13P3 + 287 H2O + llmg_0995_Monomer_degradation → 17 L-Alanine + 287 H+ + 58 Phosphate + 16 L-Aspartate + 23 L-Glutamate + 12 L-Phenylalanine + 10 gly + 9 L-Histidine + 15 L-Isoleucine + 11 L-Lysine + 24 L-Leucine + 58 ADP C10H12N5O10P2 + 8 L-Glutamine + 2 L-Methionine + 11 L-Arginine + 14 L-Asparagine + 16 L-Serine + 6 L-Proline + 3 L-Tryptophan + 14 L-Valine + 9 L-Tyrosine + 10 L-Threonine in the cytosol. R_llmg_0995_Monomer_degradation, encoded by Clp_Protease_Complex_Enzyme_c.
- NTD2_Enzyme → llmg_0995_Monomer_degradation in the cytosol. R_M_NTD2_Enzyme_degradation, no gene assigned.
- NTD5_Enzyme → llmg_0995_Monomer_degradation in the cytosol. R_M_NTD5_Enzyme_degradation, no gene assigned.
- NTP10_Enzyme → llmg_2193_Monomer_degradation in the cytosol. R_M_NTP10_Enzyme_degradation, no gene assigned.
- 77 ATP C10H12N5O13P3 + 383 H2O + llmg_2193_Monomer_degradation → 18 L-Alanine + 383 H+ + 77 Phosphate + 3 L-Cysteine + 13 L-Aspartate + 30 L-Glutamate + 16 L-Phenylalanine + 21 gly + 10 L-Histidine + 20 L-Isoleucine + 22 L-Lysine + 25 L-Leucine + 77 ADP C10H12N5O10P2 + 12 L-Glutamine + 7 L-Methionine + 16 L-Arginine + 19 L-Asparagine + 19 L-Serine + 9 L-Proline + 18 L-Valine + 11 L-Tyrosine + 18 L-Threonine in the cytosol. R_llmg_2193_Monomer_degradation, encoded by Clp_Protease_Complex_Enzyme_c.
- NTP1_Enzyme → llmg_2193_Monomer_degradation in the cytosol. R_M_NTP1_Enzyme_degradation, no gene assigned.
- NTP3_Enzyme → llmg_2193_Monomer_degradation in the cytosol. R_M_NTP3_Enzyme_degradation, no gene assigned.
- NTP5_Enzyme → llmg_2193_Monomer_degradation in the cytosol. R_M_NTP5_Enzyme_degradation, no gene assigned.
- NTPP10_Enzyme → llmg_1188_Monomer_degradation in the cytosol. R_M_NTPP10_Enzyme_degradation, no gene assigned.
- 50 ATP C10H12N5O13P3 + 250 H2O + llmg_1188_Monomer_degradation → 19 L-Alanine + 250 H+ + 50 Phosphate + L-Cysteine + 12 L-Aspartate + 22 L-Glutamate + 9 L-Phenylalanine + 14 gly + 6 L-Histidine + 10 L-Isoleucine + 13 L-Lysine + 21 L-Leucine + 50 ADP C10H12N5O10P2 + 5 L-Glutamine + 3 L-Methionine + 9 L-Arginine + 8 L-Asparagine + 9 L-Serine + 12 L-Proline + 3 L-Tryptophan + 9 L-Valine + 4 L-Tyrosine + 12 L-Threonine in the cytosol. R_llmg_1188_Monomer_degradation, encoded by Clp_Protease_Complex_Enzyme_c.
- NTPP11_Enzyme → llmg_1188_Monomer_degradation in the cytosol. R_M_NTPP11_Enzyme_degradation, no gene assigned.
- NTPP9_Enzyme → llmg_1188_Monomer_degradation in the cytosol. R_M_NTPP9_Enzyme_degradation, no gene assigned.
- NTRARz_Enzyme → llmg_0356_10mer_degradation in the cytosol. R_M_NTRARz_Enzyme_degradation, no gene assigned.
- 470 ATP C10H12N5O13P3 + 2320 H2O + llmg_0356_10mer_degradation → 160 L-Alanine + 2320 H+ + 470 Phosphate + 30 L-Cysteine + 180 L-Aspartate + 140 L-Glutamate + 90 L-Phenylalanine + 140 gly + 60 L-Histidine + 140 L-Isoleucine + 150 L-Lysine + 140 L-Leucine + 470 ADP C10H12N5O10P2 + 50 L-Glutamine + 10 L-Methionine + 40 L-Arginine + 20 L-Asparagine + 120 L-Serine + 80 L-Proline + 30 L-Tryptophan + 130 L-Valine + 70 L-Tyrosine + 80 L-Threonine in the cytosol. R_llmg_0356_10mer_degradation, encoded by Clp_Protease_Complex_Enzyme_c.
- O16GALFT_Enzyme → llmg_0223_assumed_Monomer_degradation in the cytosol. R_M_O16GALFT_Enzyme_degradation, no gene assigned.
- 86 ATP C10H12N5O13P3 + 429 H2O + llmg_0223_assumed_Monomer_degradation → 14 L-Alanine + 429 H+ + 86 Phosphate + L-Cysteine + 27 L-Aspartate + 18 L-Glutamate + 13 L-Phenylalanine + 23 gly + 5 L-Histidine + 42 L-Isoleucine + 39 L-Lysine + 30 L-Leucine + 86 ADP C10H12N5O10P2 + 9 L-Glutamine + 3 L-Methionine + 4 L-Arginine + 26 L-Asparagine + 27 L-Serine + 11 L-Proline + 3 L-Tryptophan + 18 L-Valine + 22 L-Tyrosine + 9 L-Threonine in the cytosol. R_llmg_0223_Monomer_degradation, encoded by Clp_Protease_Complex_Enzyme_c.
- O2t_fwd_Enzyme → dummy_assumed_Monomer_degradation in the cytosol. R_M_O2t_fwd_Enzyme_degradation, no gene assigned.
- O2t_rvs_Enzyme → dummy_assumed_Monomer_degradation in the cytosol. R_M_O2t_rvs_Enzyme_degradation, no gene assigned.
- OCBT_1_fwd_Enzyme → llmg_1754_6mer_degradation in the cytosol. R_M_OCBT_1_fwd_Enzyme_degradation, no gene assigned.
- 498 ATP C10H12N5O13P3 + 2490 H2O + llmg_1754_6mer_degradation → 138 L-Alanine + 2490 H+ + 498 Phosphate + 6 L-Cysteine + 120 L-Aspartate + 138 L-Glutamate + 108 L-Phenylalanine + 102 gly + 60 L-Histidine + 168 L-Isoleucine + 180 L-Lysine + 210 L-Leucine + 498 ADP C10H12N5O10P2 + 72 L-Glutamine + 60 L-Methionine + 66 L-Arginine + 120 L-Asparagine + 114 L-Serine + 48 L-Proline + 18 L-Tryptophan + 114 L-Valine + 42 L-Tyrosine + 114 L-Threonine in the cytosol. R_llmg_1754_6mer_degradation, encoded by Clp_Protease_Complex_Enzyme_c.
- OCBT_1_rvs_Enzyme → llmg_1754_6mer_degradation in the cytosol. R_M_OCBT_1_rvs_Enzyme_degradation, no gene assigned.
- OCBT_2_fwd_Enzyme → llmg_2312_6mer_degradation in the cytosol. R_M_OCBT_2_fwd_Enzyme_degradation, no gene assigned.
- 534 ATP C10H12N5O13P3 + 2652 H2O + llmg_2312_6mer_degradation → 186 L-Alanine + 2652 H+ + 534 Phosphate + 6 L-Cysteine + 114 L-Aspartate + 174 L-Glutamate + 96 L-Phenylalanine + 150 gly + 60 L-Histidine + 126 L-Isoleucine + 150 L-Lysine + 186 L-Leucine + 534 ADP C10H12N5O10P2 + 42 L-Glutamine + 90 L-Methionine + 72 L-Arginine + 114 L-Asparagine + 114 L-Serine + 78 L-Proline + 24 L-Tryptophan + 132 L-Valine + 66 L-Tyrosine + 144 L-Threonine in the cytosol. R_llmg_2312_6mer_degradation, encoded by Clp_Protease_Complex_Enzyme_c.
- OCBT_2_rvs_Enzyme → llmg_2312_6mer_degradation in the cytosol. R_M_OCBT_2_rvs_Enzyme_degradation, no gene assigned.
- OHPBAT_fwd_Enzyme → llmg_0565_2mer_degradation in the cytosol. R_M_OHPBAT_fwd_Enzyme_degradation, no gene assigned.
- 182 ATP C10H12N5O13P3 + 910 H2O + llmg_0565_2mer_degradation → 52 L-Alanine + 910 H+ + 182 Phosphate + 2 L-Cysteine + 32 L-Aspartate + 54 L-Glutamate + 36 L-Phenylalanine + 46 gly + 10 L-Histidine + 54 L-Isoleucine + 64 L-Lysine + 72 L-Leucine + 182 ADP C10H12N5O10P2 + 32 L-Glutamine + 28 L-Methionine + 16 L-Arginine + 40 L-Asparagine + 62 L-Serine + 24 L-Proline + 2 L-Tryptophan + 46 L-Valine + 32 L-Tyrosine + 26 L-Threonine in the cytosol. R_llmg_0565_2mer_degradation, encoded by Clp_Protease_Complex_Enzyme_c.
- OHPBAT_rvs_Enzyme → llmg_0565_2mer_degradation in the cytosol. R_M_OHPBAT_rvs_Enzyme_degradation, no gene assigned.
- OIVD1r_fwd_Enzyme → llmg_0074_2mer_degradation + llmg_0073_2mer_degradation + llmg_0072_Monomer_degradation + llmg_0071_2mer_degradation in the cytosol. R_M_OIVD1r_fwd_Enzyme_degradation, no gene assigned.
- 236 ATP C10H12N5O13P3 + 1178 H2O + llmg_0071_2mer_degradation → 82 L-Alanine + 1178 H+ + 236 Phosphate + 4 L-Cysteine + 60 L-Aspartate + 60 L-Glutamate + 26 L-Phenylalanine + 100 gly + 20 L-Histidine + 84 L-Isoleucine + 58 L-Lysine + 82 L-Leucine + 236 ADP C10H12N5O10P2 + 28 L-Glutamine + 16 L-Methionine + 22 L-Arginine + 42 L-Asparagine + 56 L-Serine + 38 L-Proline + 4 L-Tryptophan + 84 L-Valine + 14 L-Tyrosine + 64 L-Threonine in the cytosol. R_llmg_0071_2mer_degradation, encoded by Clp_Protease_Complex_Enzyme_c.
- 133 ATP C10H12N5O13P3 + 662 H2O + llmg_0072_Monomer_degradation → 61 L-Alanine + 662 H+ + 133 Phosphate + 29 L-Aspartate + 42 L-Glutamate + 11 L-Phenylalanine + 39 gly + 14 L-Histidine + 35 L-Isoleucine + 34 L-Lysine + 33 L-Leucine + 133 ADP C10H12N5O10P2 + 16 L-Glutamine + 16 L-Methionine + 10 L-Arginine + 18 L-Asparagine + 32 L-Serine + 37 L-Proline + 3 L-Tryptophan + 49 L-Valine + 11 L-Tyrosine + 40 L-Threonine in the cytosol. R_llmg_0072_Monomer_degradation, encoded by Clp_Protease_Complex_Enzyme_c.
- 162 ATP C10H12N5O13P3 + 810 H2O + llmg_0073_2mer_degradation → 72 L-Alanine + 810 H+ + 162 Phosphate + 40 L-Aspartate + 48 L-Glutamate + 28 L-Phenylalanine + 58 gly + 6 L-Histidine + 50 L-Isoleucine + 34 L-Lysine + 48 L-Leucine + 162 ADP C10H12N5O10P2 + 22 L-Glutamine + 12 L-Methionine + 28 L-Arginine + 28 L-Asparagine + 28 L-Serine + 30 L-Proline + 2 L-Tryptophan + 60 L-Valine + 18 L-Tyrosine + 38 L-Threonine in the cytosol. R_llmg_0073_2mer_degradation, encoded by Clp_Protease_Complex_Enzyme_c.
- 186 ATP C10H12N5O13P3 + 930 H2O + llmg_0074_2mer_degradation → 92 L-Alanine + 930 H+ + 186 Phosphate + 46 L-Aspartate + 54 L-Glutamate + 32 L-Phenylalanine + 62 gly + 8 L-Histidine + 44 L-Isoleucine + 58 L-Lysine + 58 L-Leucine + 186 ADP C10H12N5O10P2 + 36 L-Glutamine + 18 L-Methionine + 30 L-Arginine + 26 L-Asparagine + 44 L-Serine + 32 L-Proline + 20 L-Tryptophan + 36 L-Valine + 22 L-Tyrosine + 28 L-Threonine in the cytosol. R_llmg_0074_2mer_degradation, encoded by Clp_Protease_Complex_Enzyme_c.
- OIVD1r_rvs_Enzyme → llmg_0074_2mer_degradation + llmg_0073_2mer_degradation + llmg_0072_Monomer_degradation + llmg_0071_2mer_degradation in the cytosol. R_M_OIVD1r_rvs_Enzyme_degradation, no gene assigned.
- OIVD2_Enzyme → llmg_0074_2mer_degradation + llmg_0073_2mer_degradation + llmg_0072_Monomer_degradation + llmg_0071_2mer_degradation in the cytosol. R_M_OIVD2_Enzyme_degradation, no gene assigned.
- OIVD3_Enzyme → llmg_0074_2mer_degradation + llmg_0073_2mer_degradation + llmg_0072_Monomer_degradation + llmg_0071_2mer_degradation in the cytosol. R_M_OIVD3_Enzyme_degradation, no gene assigned.
- OMPDC_Enzyme → llmg_1107_2mer_degradation in the cytosol. R_M_OMPDC_Enzyme_degradation, no gene assigned.
- 118 ATP C10H12N5O13P3 + 590 H2O + llmg_1107_2mer_degradation → 40 L-Alanine + 590 H+ + 118 Phosphate + 4 L-Cysteine + 24 L-Aspartate + 38 L-Glutamate + 14 L-Phenylalanine + 32 gly + 10 L-Histidine + 30 L-Isoleucine + 36 L-Lysine + 34 L-Leucine + 118 ADP C10H12N5O10P2 + 22 L-Glutamine + 18 L-Methionine + 20 L-Arginine + 12 L-Asparagine + 30 L-Serine + 24 L-Proline + 2 L-Tryptophan + 44 L-Valine + 14 L-Tyrosine + 26 L-Threonine in the cytosol. R_llmg_1107_2mer_degradation, encoded by Clp_Protease_Complex_Enzyme_c.
- ORNCD_Enzyme → llmg_1149_2mer_degradation in the cytosol. R_M_ORNCD_Enzyme_degradation, no gene assigned.
- 160 ATP C10H12N5O13P3 + 794 H2O + llmg_1149_2mer_degradation → 66 L-Alanine + 794 H+ + 160 Phosphate + 10 L-Cysteine + 34 L-Aspartate + 58 L-Glutamate + 26 L-Phenylalanine + 34 gly + 14 L-Histidine + 54 L-Isoleucine + 40 L-Lysine + 64 L-Leucine + 160 ADP C10H12N5O10P2 + 18 L-Glutamine + 16 L-Methionine + 20 L-Arginine + 34 L-Asparagine + 36 L-Serine + 20 L-Proline + 2 L-Tryptophan + 42 L-Valine + 16 L-Tyrosine + 32 L-Threonine in the cytosol. R_llmg_1149_2mer_degradation, encoded by Clp_Protease_Complex_Enzyme_c.
- ORNTAC_fwd_Enzyme → llmg_1757_2mer_degradation in the cytosol. R_M_ORNTAC_fwd_Enzyme_degradation, no gene assigned.
- 198 ATP C10H12N5O13P3 + 988 H2O + llmg_1757_2mer_degradation → 102 L-Alanine + 988 H+ + 198 Phosphate + 12 L-Cysteine + 38 L-Aspartate + 48 L-Glutamate + 26 L-Phenylalanine + 60 gly + 6 L-Histidine + 70 L-Isoleucine + 64 L-Lysine + 76 L-Leucine + 198 ADP C10H12N5O10P2 + 38 L-Glutamine + 16 L-Methionine + 8 L-Arginine + 40 L-Asparagine + 42 L-Serine + 16 L-Proline + 4 L-Tryptophan + 52 L-Valine + 16 L-Tyrosine + 58 L-Threonine in the cytosol. R_llmg_1757_2mer_degradation, encoded by Clp_Protease_Complex_Enzyme_c.
- ORNTAC_rvs_Enzyme → llmg_1757_2mer_degradation in the cytosol. R_M_ORNTAC_rvs_Enzyme_degradation, no gene assigned.
- OROATP_fwd_Enzyme → dummy_assumed_Monomer_degradation in the cytosol. R_M_OROATP_fwd_Enzyme_degradation, no gene assigned.
- OROATP_rvs_Enzyme → dummy_assumed_Monomer_degradation in the cytosol. R_M_OROATP_rvs_Enzyme_degradation, no gene assigned.
- ORPT_fwd_Enzyme → llmg_1509_2mer_degradation in the cytosol. R_M_ORPT_fwd_Enzyme_degradation, no gene assigned.
- 104 ATP C10H12N5O13P3 + 518 H2O + llmg_1509_2mer_degradation → 56 L-Alanine + 518 H+ + 104 Phosphate + 16 L-Aspartate + 44 L-Glutamate + 14 L-Phenylalanine + 28 gly + 4 L-Histidine + 32 L-Isoleucine + 34 L-Lysine + 34 L-Leucine + 104 ADP C10H12N5O10P2 + 12 L-Glutamine + 2 L-Methionine + 10 L-Arginine + 10 L-Asparagine + 26 L-Serine + 16 L-Proline + 4 L-Tryptophan + 34 L-Valine + 14 L-Tyrosine + 26 L-Threonine in the cytosol. R_llmg_1509_2mer_degradation, encoded by Clp_Protease_Complex_Enzyme_c.
- ORPT_rvs_Enzyme → llmg_1509_2mer_degradation in the cytosol. R_M_ORPT_rvs_Enzyme_degradation, no gene assigned.
- OXFOt4pp_fwd_Enzyme → llmg_0666_assumed_Monomer_degradation in the cytosol. R_M_OXFOt4pp_fwd_Enzyme_degradation, no gene assigned.
- 103 ATP C10H12N5O13P3 + 515 H2O + llmg_0666_assumed_Monomer_degradation → 45 L-Alanine + 515 H+ + 103 Phosphate + 3 L-Cysteine + 6 L-Aspartate + 6 L-Glutamate + 31 L-Phenylalanine + 41 gly + 5 L-Histidine + 38 L-Isoleucine + 16 L-Lysine + 54 L-Leucine + 103 ADP C10H12N5O10P2 + 12 L-Glutamine + 17 L-Methionine + 9 L-Arginine + 10 L-Asparagine + 30 L-Serine + 12 L-Proline + 9 L-Tryptophan + 26 L-Valine + 13 L-Tyrosine + 30 L-Threonine in the cytosol. R_llmg_0666_Monomer_degradation, encoded by Clp_Protease_Complex_Enzyme_c.
- OXFOt4pp_rvs_Enzyme → llmg_0666_assumed_Monomer_degradation in the cytosol. R_M_OXFOt4pp_rvs_Enzyme_degradation, no gene assigned.
- P5CR_Enzyme → llmg_2077_10mer_degradation in the cytosol. R_M_P5CR_Enzyme_degradation, no gene assigned.
- 660 ATP C10H12N5O13P3 + 3280 H2O + llmg_2077_10mer_degradation → 280 L-Alanine + 3280 H+ + 660 Phosphate + 130 L-Aspartate + 170 L-Glutamate + 100 L-Phenylalanine + 170 gly + 80 L-Histidine + 260 L-Isoleucine + 180 L-Lysine + 210 L-Leucine + 660 ADP C10H12N5O10P2 + 130 L-Glutamine + 60 L-Methionine + 40 L-Arginine + 110 L-Asparagine + 250 L-Serine + 90 L-Proline + 10 L-Tryptophan + 210 L-Valine + 20 L-Tyrosine + 130 L-Threonine in the cytosol. R_llmg_2077_10mer_degradation, encoded by Clp_Protease_Complex_Enzyme_c.
- PACALDt_fwd_Enzyme → dummy_assumed_Monomer_degradation in the cytosol. R_M_PACALDt_fwd_Enzyme_degradation, no gene assigned.
- PACALDt_rvs_Enzyme → dummy_assumed_Monomer_degradation in the cytosol. R_M_PACALDt_rvs_Enzyme_degradation, no gene assigned.
- PAPPT1_Enzyme → llmg_1678_2mer_degradation in the cytosol. R_M_PAPPT1_Enzyme_degradation, no gene assigned.
- 164 ATP C10H12N5O13P3 + 820 H2O + llmg_1678_2mer_degradation → 58 L-Alanine + 820 H+ + 164 Phosphate + 2 L-Cysteine + 16 L-Aspartate + 14 L-Glutamate + 58 L-Phenylalanine + 60 gly + 22 L-Histidine + 84 L-Isoleucine + 36 L-Lysine + 72 L-Leucine + 164 ADP C10H12N5O10P2 + 18 L-Glutamine + 18 L-Methionine + 6 L-Arginine + 12 L-Asparagine + 38 L-Serine + 12 L-Proline + 18 L-Tryptophan + 68 L-Valine + 16 L-Tyrosine + 30 L-Threonine in the cytosol. R_llmg_1678_2mer_degradation, encoded by Clp_Protease_Complex_Enzyme_c.

Subsystem: Protein degradation